Pathway: Fluorobenzoate degradation - Paraburkholderia sp. PGU19
KEGG pathway papg00364
Organism: Paraburkholderia sp. PGU19 (Prokaryotes > Bacteria > Betaproteobacteria > Burkholderiales)
Genes are placed on KEGG's reference pathway by orthology. The organism may not use every step.
Only part of this genome's gene assignments is listed here.
Class: Metabolism > Xenobiotics biodegradation and metabolism

Reactions
- Bromoxynil => 3,5-Dibromo-4-hydroxybenzamide. Bromoxynil + H2O <=> 3,5-Dibromo-4-hydroxybenzamide (R07780, EC 4.2.1.84). Catalysed by nitrile hydratase subunit beta: nthB (PPGU19_046190).
- 2-Fluorobenzoate => 2-Fluorocyclohexadiene-cis,cis-1,2-diol-1-carboxylate. 2-Fluorobenzoate + NADH + H+ + Oxygen <=> 2-Fluorocyclohexadiene-cis,cis-1,2-diol-1-carboxylate + NAD+ (R08100, EC 1.14.12.10). Catalysed by benzoate/toluate 1,2-dioxygenase subunit alpha: benA (PPGU19_042920); benzoate/toluate 1,2-dioxygenase subunit beta: benB (PPGU19_042930).
- 2-Fluorobenzoate => 6-Fluorocyclohexadiene-cis,cis-1,2-diol-1-carboxylate. 2-Fluorobenzoate + NADH + H+ + Oxygen <=> 6-Fluorocyclohexadiene-cis,cis-1,2-diol-1-carboxylate + NAD+ (R08101, EC 1.14.12.10). Catalysed by benzoate/toluate 1,2-dioxygenase subunit alpha: benA; benzoate/toluate 1,2-dioxygenase subunit beta: benB.
- 3-Fluorocatechol => 2-Fluoro-cis,cis-muconate. 3-Fluorocatechol + Oxygen <=> 2-Fluoro-cis,cis-muconate (R08114, EC 1.13.11.1). Catalysed by catechol 1,2-dioxygenase: catA (PPGU19_055380).
- 4-Fluorocatechol => 3-Fluoro-cis,cis-muconate. 4-Fluorocatechol + Oxygen <=> 3-Fluoro-cis,cis-muconate (R08115, EC 1.13.11.1). Catalysed by catechol 1,2-dioxygenase: catA.
- 3-Fluorobenzoate => 3-Fluorocyclohexadiene-cis,cis-1,2-diol-1-carboxylate. 3-Fluorobenzoate + NADH + Oxygen + H+ <=> 3-Fluorocyclohexadiene-cis,cis-1,2-diol-1-carboxylate + NAD+ (R08108, EC 1.14.12.10). Catalysed by benzoate/toluate 1,2-dioxygenase subunit alpha: benA; benzoate/toluate 1,2-dioxygenase subunit beta: benB.
- 3-Fluorocyclohexadiene-cis,cis-1,2-diol-1-carboxylate => 3-Fluorocatechol. 3-Fluorocyclohexadiene-cis,cis-1,2-diol-1-carboxylate + NAD+ <=> 3-Fluorocatechol + NADH + CO2 + H+ (R08111, EC 1.3.1.25). Catalysed by dihydroxycyclohexadiene carboxylate dehydrogenase: benD (PPGU19_042950).
- 3-Fluorobenzoate => 5-Fluorocyclohexadiene-cis,cis-1,2-diol-1-carboxylate. 3-Fluorobenzoate + NADH + H+ + Oxygen <=> 5-Fluorocyclohexadiene-cis,cis-1,2-diol-1-carboxylate + NAD+ (R08109, EC 1.14.12.10). Catalysed by benzoate/toluate 1,2-dioxygenase subunit alpha: benA; benzoate/toluate 1,2-dioxygenase subunit beta: benB.
- 5-Fluorocyclohexadiene-cis,cis-1,2-diol-1-carboxylate => 4-Fluorocatechol. 5-Fluorocyclohexadiene-cis,cis-1,2-diol-1-carboxylate + NAD+ <=> 4-Fluorocatechol + NADH + CO2 + H+ (R08112, EC 1.3.1.25). Catalysed by dihydroxycyclohexadiene carboxylate dehydrogenase: benD.
- 4-Fluorobenzoate => 4-Fluorocyclohexadiene-cis,cis-1,2-diol-1-carboxylate. 4-Fluorobenzoate + NADH + H+ + Oxygen <=> 4-Fluorocyclohexadiene-cis,cis-1,2-diol-1-carboxylate + NAD+ (R08110, EC 1.14.12.10). Catalysed by benzoate/toluate 1,2-dioxygenase subunit alpha: benA; benzoate/toluate 1,2-dioxygenase subunit beta: benB.
- 4-Fluorocyclohexadiene-cis,cis-1,2-diol-1-carboxylate => 4-Fluorocatechol. 4-Fluorocyclohexadiene-cis,cis-1,2-diol-1-carboxylate + NAD+ <=> 4-Fluorocatechol + NADH + CO2 + H+ (R08113, EC 1.3.1.25). Catalysed by dihydroxycyclohexadiene carboxylate dehydrogenase: benD.
